ABA precursors in an organism or community that the file does not name
Subsystem of Model Exported from COBRA Toolbox (emilpaulitz/PCM), a genome-scale metabolic model of an organism or community that the file does not name. It holds 5 reactions.

- Violaxanthin <-> neoxanthin in the chloroplast. violaxanthin-neoxanthin isomerase (epoxide-opening) (EC 5.3.99.9), no gene assigned.
- neoxanthin <-> 9'-cis-Neoxanthin in the chloroplast. rxn04758 (EC 1.14.15.24), no gene assigned.
- O2, oxygen + 9'-cis-Neoxanthin <-> Xanthoxin + C25-Allenic-apo-aldehyde in the chloroplast. 9'-cis-Neoxanthin:9-cis-epoxycarotenoid dioxygenase (EC 1.13.11.51), no gene assigned.
- Xanthoxin [chloroplast] -> Xanthoxin [cytosol]. Xanthoxin transporter, precursor for ABA production, no gene assigned.
Boundary reactions, chloroplast, leaves the system: C25-Allenic-apo-aldehyde.